AGORA2 Salmonella enterica subsp enterica serovar Enteritidis str 561362 9 7: Inositol phosphate metabolism
Organism: Salmonella enterica subsp enterica serovar Enteritidis str 561362 9 7
3 reactions and 1 gene.

- Water + 1D-myo-inositol 1-phosphate(2-) => myo-inositol + hydrogenphosphate in the cytosol. Myo-Inositol 1-Phosphatase (EC 3.1.3.25), encoded by SEEE6297_RS37030. Rhea 27673; KEGG R01185; MetaNetX MNXR101570.
- Water + 1D-myo-inositol 3-phosphate(2-) => myo-inositol + hydrogenphosphate in the cytosol. Myo-Inositol 3-Phosphatase (EC 3.1.3.25), encoded by SEEE6297_RS37030. Rhea 30742; KEGG R01187; MetaNetX MNXR101574.
- Water + 1D-myo-inositol 4-phosphate(2-) => myo-inositol + hydrogenphosphate in the cytosol. Myo-Inositol 4-Phosphatase (EC 3.1.3.25), encoded by SEEE6297_RS37030. Rhea 30738; KEGG R01186; MetaNetX MNXR101579.